Metabolic pathways - Massilia sp. YMA4 (part 5 of 9)
KEGG pathway masy01100
Organism: Massilia sp. YMA4 (Prokaryotes > Bacteria > Betaproteobacteria > Massilia)
Projected from a reference pathway through KEGG orthologs, so not all of it need apply to this organism.

Cobalamin biosynthesis, anaerobic, uroporphyrinogen III => sirohydrochlorin => cobyrinate a,c-diamide (module M00924, partly present):
4) Cobalt-sirohydrochlorin <=> Cobalt-factor III. Cobalt-sirohydrochlorin + S-Adenosyl-L-methionine <=> Cobalt-factor III + S-Adenosyl-L-homocysteine (R05808, EC 2.1.1.151). Catalysed by precorrin-2/cobalt-factor-2 C20-methyltransferase: cobI (DPH57_07760).
5) Cobalt-factor III <=> Cobalt-precorrin 4. Reaction R11580. No gene is listed for this step.
6) Cobalt-precorrin 4 <=> Cobalt-precorrin 5A. Cobalt-precorrin 4 + S-Adenosyl-L-methionine <=> Cobalt-precorrin 5A + S-Adenosyl-L-homocysteine (R05810, EC 2.1.1.271). Catalysed by precorrin-4/cobalt-precorrin-4 C11-methyltransferase: cobM (DPH57_07755).
7) Cobalt-precorrin 5A <=> Cobalt-precorrin 5B. Cobalt-precorrin 5A + H2O <=> Cobalt-precorrin 5B + Acetaldehyde (R07772, EC 3.7.1.12). Catalysed by cobalt-precorrin 5A hydrolase: DPH57_07750.
8) Cobalt-precorrin 5B <=> Cobalt-precorrin 6. Cobalt-precorrin 5B + S-Adenosyl-L-methionine <=> Cobalt-precorrin 6 + S-Adenosyl-L-homocysteine (R07773, EC 2.1.1.195). Catalysed by cobalt-precorrin-5B (C1)-methyltransferase: cbiD (DPH57_07765).
9) Cobalt-precorrin 6 <=> Cobalt-dihydro-precorrin 6. Reaction R05812. No gene is listed for this step.
10) Cobalt-dihydro-precorrin 6 <=> Cobalt-precorrin 7. Reaction R07774. No gene is listed for this step.
11) Cobalt-precorrin 7 <=> Cobalt-precorrin 8. Cobalt-precorrin 7 + S-Adenosyl-L-methionine <=> Cobalt-precorrin 8 + S-Adenosyl-L-homocysteine (R07775, EC 2.1.1.289). Catalysed by cobalt-precorrin-7 (C5)-methyltransferase: DPH57_07775.
12) Cobalt-precorrin 8 <=> Cobyrinate (R05814, EC 5.4.99.60). Catalysed by precorrin-8X/cobalt-precorrin-8 methylmutase: DPH57_07770.
13) Cobyrinate <=> Cob(II)yrinate a,c diamide. Cobyrinate + 2 L-Glutamine + 2 ATP + 2 H2O <=> Cob(II)yrinate a,c diamide + 2 L-Glutamate + 2 ADP + 2 Orthophosphate (R05815, EC 6.3.5.11). Catalysed by cobyrinic acid a,c-diamide synthase: DPH57_24170.

Pentose phosphate pathway (Pentose phosphate cycle) (module M00004, partly present):
1) beta-D-Glucose 6-phosphate <=> D-Glucono-1,5-lactone 6-phosphate. beta-D-Glucose 6-phosphate + NADP+ <=> D-Glucono-1,5-lactone 6-phosphate + NADPH + H+ (R02736, EC 1.1.1.363, 1.1.1.49). Catalysed by glucose-6-phosphate 1-dehydrogenase: zwf (DPH57_09160), zwf (DPH57_26760). Alternatively: beta-D-Glucose 6-phosphate + NAD+ <=> D-Glucono-1,5-lactone 6-phosphate + NADH + H+ (R10907, EC 1.1.1.363). Catalysed by glucose-6-phosphate 1-dehydrogenase: zwf.
2) D-Glucono-1,5-lactone 6-phosphate <=> 6-Phospho-D-gluconate. Reaction R02035. No gene is listed for this step.
3) 6-Phospho-D-gluconate <=> D-Ribulose 5-phosphate. Reaction R01528 or R10221. No gene is listed for this step.
4) D-Ribulose 5-phosphate <=> D-Xylulose 5-phosphate. Reaction R01529 (DPH57_24080), as in step 4 of module M00007.
5) From the product of step 3: D-Ribulose 5-phosphate <=> D-Ribose 5-phosphate. Reaction R01056. No gene is listed for this step.
6) D-Ribose 5-phosphate + D-Xylulose 5-phosphate <=> Sedoheptulose 7-phosphate + D-Glyceraldehyde 3-phosphate. Reaction R01641 (tkt), as in step 3 of module M00007.
7) Sedoheptulose 7-phosphate + D-Glyceraldehyde 3-phosphate <=> D-Erythrose 4-phosphate + D-Fructose 6-phosphate. Reaction R08575 (tal), as in step 2 of module M00007.
8) D-Erythrose 4-phosphate + D-Xylulose 5-phosphate <=> D-Fructose 6-phosphate + D-Glyceraldehyde 3-phosphate. Reaction R01067 (tkt), as in step 1 of module M00007.
9) D-Fructose 6-phosphate <=> alpha-D-Glucose 6-phosphate. Reaction R13199 (DPH57_26770), as in step 2 of module M00001.
10) alpha-D-Glucose 6-phosphate <=> beta-D-Glucose 6-phosphate (R02739, EC 5.1.3.15, 5.3.1.9). Catalysed by glucose-6-phosphate 1-epimerase: DPH57_24360; glucose-6-phosphate isomerase: DPH57_26770.

C5 isoprenoid biosynthesis, non-mevalonate pathway (module M00096, partly present):
1) D-Glyceraldehyde 3-phosphate + Pyruvate <=> 1-Deoxy-D-xylulose 5-phosphate. Pyruvate + D-Glyceraldehyde 3-phosphate <=> 1-Deoxy-D-xylulose 5-phosphate + CO2 (R05636, EC 2.2.1.7). Catalysed by 1-deoxy-D-xylulose-5-phosphate synthase: DPH57_15335.
2) 1-Deoxy-D-xylulose 5-phosphate <=> 2-C-Methyl-D-erythritol 4-phosphate. 2-C-Methyl-D-erythritol 4-phosphate + NADP+ <=> 1-Deoxy-D-xylulose 5-phosphate + NADPH + H+ (R05688, EC 1.1.1.267). Catalysed by 1-deoxy-D-xylulose-5-phosphate reductoisomerase: DPH57_04410.
3) 2-C-Methyl-D-erythritol 4-phosphate <=> 4-(Cytidine 5'-diphospho)-2-C-methyl-D-erythritol. 2-C-Methyl-D-erythritol 4-phosphate + CTP <=> 4-(Cytidine 5'-diphospho)-2-C-methyl-D-erythritol + Diphosphate (R05633, EC 2.7.7.60). Catalysed by 2-C-methyl-D-erythritol 4-phosphate cytidylyltransferase: DPH57_01665.
4) 4-(Cytidine 5'-diphospho)-2-C-methyl-D-erythritol <=> 2-Phospho-4-(cytidine 5'-diphospho)-2-C-methyl-D-erythritol. 4-(Cytidine 5'-diphospho)-2-C-methyl-D-erythritol + ATP <=> 2-Phospho-4-(cytidine 5'-diphospho)-2-C-methyl-D-erythritol + ADP (R05634, EC 2.7.1.148). Catalysed by 4-diphosphocytidyl-2-C-methyl-D-erythritol kinase: DPH57_23035.
5) 2-Phospho-4-(cytidine 5'-diphospho)-2-C-methyl-D-erythritol <=> 2-C-Methyl-D-erythritol 2,4-cyclodiphosphate. 2-Phospho-4-(cytidine 5'-diphospho)-2-C-methyl-D-erythritol <=> 2-C-Methyl-D-erythritol 2,4-cyclodiphosphate + CMP (R05637, EC 4.6.1.12). Catalysed by 2-C-methyl-D-erythritol 2,4-cyclodiphosphate synthase: DPH57_01670.
6) 2-C-Methyl-D-erythritol 2,4-cyclodiphosphate <=> 1-Hydroxy-2-methyl-2-butenyl 4-diphosphate. 2-C-Methyl-D-erythritol 2,4-cyclodiphosphate + 2 Reduced ferredoxin <=> 1-Hydroxy-2-methyl-2-butenyl 4-diphosphate + H2O + 2 Oxidized ferredoxin (R08689, EC 1.17.7.1). Catalysed by (E)-4-hydroxy-3-methylbut-2-enyl-diphosphate synthase: ispG (DPH57_00970). Alternatively: 1-Hydroxy-2-methyl-2-butenyl 4-diphosphate + H2O + Oxidized flavodoxin <=> 2-C-Methyl-D-erythritol 2,4-cyclodiphosphate + Reduced flavodoxin (R10859, EC 1.17.7.3). Catalysed by (E)-4-hydroxy-3-methylbut-2-enyl-diphosphate synthase: ispG.
7) 1-Hydroxy-2-methyl-2-butenyl 4-diphosphate <=> Isopentenyl diphosphate. 1-Hydroxy-2-methyl-2-butenyl 4-diphosphate + 2 Reduced ferredoxin + 2 H+ <=> Isopentenyl diphosphate + 2 Oxidized ferredoxin + H2O (R05884, EC 1.17.7.4). Catalysed by 4-hydroxy-3-methylbut-2-en-1-yl diphosphate reductase: DPH57_26020.
8) Isopentenyl diphosphate <=> Dimethylallyl diphosphate. Reaction R01123. No gene is listed for this step.

Phenylacetate degradation, phenylaxetate => acetyl-CoA/succinyl-CoA (module M00878, partly present):
1) Phenylacetic acid <=> Phenylacetyl-CoA. ATP + Phenylacetic acid + CoA <=> AMP + Diphosphate + Phenylacetyl-CoA (R02539, EC 6.2.1.30). Catalysed by phenylacetate-CoA ligase: paaF (DPH57_16685).
2) Phenylacetyl-CoA <=> 2-(1,2-Epoxy-1,2-dihydrophenyl)acetyl-CoA. Phenylacetyl-CoA + Oxygen + NADPH + H+ <=> 2-(1,2-Epoxy-1,2-dihydrophenyl)acetyl-CoA + H2O + NADP+ (R09838, EC 1.14.13.149). Catalysed by ring-1,2-phenylacetyl-CoA epoxidase subunit PaaC: paaI (DPH57_16715); ring-1,2-phenylacetyl-CoA epoxidase subunit PaaD: paaJ (DPH57_16710); ring-1,2-phenylacetyl-CoA epoxidase subunit PaaE: paaK (DPH57_16705).
3) 2-(1,2-Epoxy-1,2-dihydrophenyl)acetyl-CoA <=> 2-Oxepin-2(3H)-ylideneacetyl-CoA (R09837, EC 5.3.3.18). Catalysed by 2-(1,2-epoxy-1,2-dihydrophenyl)acetyl-CoA isomerase: DPH57_16700.
4) 2-Oxepin-2(3H)-ylideneacetyl-CoA <=> 3-Oxo-5,6-dehydrosuberyl-CoA semialdehyde. 2-Oxepin-2(3H)-ylideneacetyl-CoA + H2O <=> 3-Oxo-5,6-dehydrosuberyl-CoA semialdehyde (R09836, EC 3.3.2.12). Catalysed by oxepin-CoA hydrolase / 3-oxo-5,6-dehydrosuberyl-CoA semialdehyde dehydrogenase: DPH57_16670.
5) 3-Oxo-5,6-dehydrosuberyl-CoA semialdehyde <=> 3-Oxo-5,6-dehydrosuberyl-CoA. 3-Oxo-5,6-dehydrosuberyl-CoA semialdehyde + NADP+ + H2O <=> 3-Oxo-5,6-dehydrosuberyl-CoA + NADPH + H+ (R09820, EC 1.2.1.91). Catalysed by oxepin-CoA hydrolase / 3-oxo-5,6-dehydrosuberyl-CoA semialdehyde dehydrogenase: DPH57_16670.
6) 3-Oxo-5,6-dehydrosuberyl-CoA <=> 5-Carboxy-2-pentenoyl-CoA. 3-Oxo-5,6-dehydrosuberyl-CoA + CoA <=> 5-Carboxy-2-pentenoyl-CoA + Acetyl-CoA (R09839, EC 2.3.1.223). Catalysed by 2-(1,2-epoxy-1,2-dihydrophenyl)acetyl-CoA isomerase: DPH57_16700.
7) 5-Carboxy-2-pentenoyl-CoA <=> (3S)-3-Hydroxyadipyl-CoA. Reaction R06942. No gene is listed for this step.
8) (3S)-3-Hydroxyadipyl-CoA <=> 3-Oxoadipyl-CoA. (3S)-3-Hydroxyadipyl-CoA + NAD+ <=> 3-Oxoadipyl-CoA + NADH + H+ (R06941, EC 1.1.1.157). Catalysed by 3-hydroxybutyryl-CoA dehydrogenase: paaC (DPH57_16695).
9) 3-Oxoadipyl-CoA <=> Succinyl-CoA. Succinyl-CoA + Acetyl-CoA <=> CoA + 3-Oxoadipyl-CoA (R00829, EC 2.3.1.16). Catalysed by acetyl-CoA acyltransferase: DPH57_06705, DPH57_24670, DPH57_23450.

De novo pyrimidine biosynthesis, glutamine (+ PRPP) => UMP (module M00051, partly present):
1) L-Glutamine <=> Carbamoyl phosphate. 2 ATP + L-Glutamine + HCO3- + H2O <=> 2 ADP + Orthophosphate + L-Glutamate + Carbamoyl phosphate (R00575, EC 6.3.5.5). Catalysed by carbamoyl-phosphate synthase large subunit: carB (DPH57_09995); carbamoyl-phosphate synthase small subunit: DPH57_10000.
2) Carbamoyl phosphate <=> N-Carbamoyl-L-aspartate. Carbamoyl phosphate + L-Aspartate <=> Orthophosphate + N-Carbamoyl-L-aspartate (R01397, EC 2.1.3.2). Catalysed by aspartate carbamoyltransferase catalytic subunit: pyrB (DPH57_16225).
3) N-Carbamoyl-L-aspartate <=> (S)-Dihydroorotate. (S)-Dihydroorotate + H2O <=> N-Carbamoyl-L-aspartate (R01993, EC 3.5.2.3). Catalysed by dihydroorotase: DPH57_16220, DPH57_18785.
4) (S)-Dihydroorotate <=> Orotate. (S)-Dihydroorotate + Quinone <=> Orotate + Hydroquinone (R01868, EC 1.3.5.2). Catalysed by dihydroorotate dehydrogenase: DPH57_26130.
5) Orotate + 5-Phospho-alpha-D-ribose 1-diphosphate <=> Orotidine 5'-phosphate. Orotidine 5'-phosphate + Diphosphate <=> Orotate + 5-Phospho-alpha-D-ribose 1-diphosphate (R01870, EC 2.4.2.10). Catalysed by orotate phosphoribosyltransferase: DPH57_15875.
6) Orotidine 5'-phosphate <=> UMP. Orotidine 5'-phosphate <=> UMP + CO2 (R00965, EC 4.1.1.23). Catalysed by orotidine-5'-phosphate decarboxylase: pyrF (DPH57_13295).

Leucine degradation, leucine => acetoacetate + acetyl-CoA (module M00036, partly present):
1) L-Leucine <=> 4-Methyl-2-oxopentanoate. L-Leucine + 2-Oxoglutarate <=> 4-Methyl-2-oxopentanoate + L-Glutamate (R01090, EC 2.6.1.42). Catalysed by branched-chain amino acid aminotransferase: DPH57_11130.
2) 4-Methyl-2-oxopentanoate + Enzyme N6-(lipoyl)lysine => [Dihydrolipoyllysine-residue (2-methylpropanoyl)transferase] S-(3-methylbutanoyl)dihydrolipoyllysine. Reaction R07601 then R07602. No gene is listed for this step.
3) [Dihydrolipoyllysine-residue (2-methylpropanoyl)transferase] S-(3-methylbutanoyl)dihydrolipoyllysine <=> 3-Methylbutanoyl-CoA + Enzyme N6-(dihydrolipoyl)lysine. Reaction R04097. No gene is listed for this step.
4) Enzyme N6-(dihydrolipoyl)lysine <=> Enzyme N6-(lipoyl)lysine. Reaction R07618 (lpdA, DPH57_21085), as in step 6 of module M00009.
5) From the product of step 3: 3-Methylbutanoyl-CoA <=> 3-Methylcrotonyl-CoA. 3-Methylbutanoyl-CoA + FAD <=> 3-Methylcrotonyl-CoA + FADH2 (R04095, EC 1.3.8.4, 1.3.8.7). Catalysed by acyl-CoA dehydrogenase: DPH57_07730, DPH57_18835; isovaleryl-CoA dehydrogenase: DPH57_08050, DPH57_20810.
6) 3-Methylcrotonyl-CoA <=> 3-Methylglutaconyl-CoA. ATP + 3-Methylcrotonyl-CoA + HCO3- <=> ADP + Orthophosphate + 3-Methylglutaconyl-CoA (R04138, EC 6.4.1.4). Catalysed by 3-methylcrotonyl-CoA carboxylase alpha subunit: DPH57_20645; 3-methylcrotonyl-CoA carboxylase beta subunit: DPH57_20675.
7) 3-Methylglutaconyl-CoA <=> (S)-3-Hydroxy-3-methylglutaryl-CoA. (S)-3-Hydroxy-3-methylglutaryl-CoA <=> 3-Methylglutaconyl-CoA + H2O (R02085, EC 4.2.1.18). Catalysed by methylglutaconyl-CoA hydratase: DPH57_20670.
8) (S)-3-Hydroxy-3-methylglutaryl-CoA <=> Acetoacetate. (S)-3-Hydroxy-3-methylglutaryl-CoA <=> Acetyl-CoA + Acetoacetate (R01360, EC 4.1.3.4). Catalysed by hydroxymethylglutaryl-CoA lyase: DPH57_20635.

Thiamine biosynthesis, prokaryotes, AIR (+ DXP/tyrosine) => TMP/TPP (module M00127, partly present):
1) Sulfur-carrier protein <=> Adenylyl-[sulfur-carrier protein]. Reaction R07459. No gene is listed for this step.
2) Adenylyl-[sulfur-carrier protein] <=> Thiocarboxy-[sulfur-carrier protein]. Reaction R07461. No gene is listed for this step.
3) New starting compound: L-Tyrosine <=> Iminoglycine. Reaction R10246. No gene is listed for this step.
4) 1-Deoxy-D-xylulose 5-phosphate + Iminoglycine + Thiocarboxy-[sulfur-carrier protein] <=> 2-[(2R,5Z)-2-Carboxy-4-methylthiazol-5(2H)-ylidene]ethyl phosphate. 1-Deoxy-D-xylulose 5-phosphate + Iminoglycine + Thiocarboxy-[sulfur-carrier protein] <=> 2-[(2R,5Z)-2-Carboxy-4-methylthiazol-5(2H)-ylidene]ethyl phosphate + Sulfur-carrier protein + 2 H2O (R10247, EC 2.8.1.10). Catalysed by thiazole synthase: DPH57_15460.
5) 2-[(2R,5Z)-2-Carboxy-4-methylthiazol-5(2H)-ylidene]ethyl phosphate <=> 2-(2-Carboxy-4-methylthiazol-5-yl)ethyl phosphate. Reaction R09977. No gene is listed for this step.
6) New starting compound: Aminoimidazole ribotide <=> 4-Amino-2-methyl-5-(phosphooxymethyl)pyrimidine. Aminoimidazole ribotide + S-Adenosyl-L-methionine <=> 4-Amino-2-methyl-5-(phosphooxymethyl)pyrimidine + 5'-Deoxyadenosine + L-Methionine + Formate + CO (R03472, EC 4.1.99.17). Catalysed by phosphomethylpyrimidine synthase: DPH57_15470.
7) 4-Amino-2-methyl-5-(phosphooxymethyl)pyrimidine <=> 4-Amino-5-hydroxymethyl-2-methylpyrimidine diphosphate. ATP + 4-Amino-2-methyl-5-(phosphooxymethyl)pyrimidine <=> ADP + 4-Amino-5-hydroxymethyl-2-methylpyrimidine diphosphate (R04509, EC 2.7.4.7). Catalysed by hydroxymethylpyrimidine/phosphomethylpyrimidine kinase: DPH57_15455, DPH57_16280.
8) 4-Amino-5-hydroxymethyl-2-methylpyrimidine diphosphate + 2-(2-Carboxy-4-methylthiazol-5-yl)ethyl phosphate <=> Thiamin monophosphate. 4-Amino-5-hydroxymethyl-2-methylpyrimidine diphosphate + 2-(2-Carboxy-4-methylthiazol-5-yl)ethyl phosphate <=> Thiamin monophosphate + Diphosphate + CO2 (R10712, EC 2.5.1.3). Catalysed by thiamine-phosphate pyrophosphorylase: DPH57_15450.
9) Thiamin monophosphate <=> Thiamin diphosphate. ATP + Thiamin monophosphate <=> ADP + Thiamin diphosphate (R00617, EC 2.7.4.16). Catalysed by thiamine-monophosphate kinase: thiL (DPH57_17300).

Pyridoxal phosphate biosynthesis, erythrose-4P => pyridoxal-P (module M00124, partly present):
1) D-Erythrose 4-phosphate <=> 4-Phospho-D-erythronate. Reaction R01825. No gene is listed for this step.
2) 4-Phospho-D-erythronate <=> 2-Oxo-3-hydroxy-4-phosphobutanoate. Reaction R04210. No gene is listed for this step.
3) 2-Oxo-3-hydroxy-4-phosphobutanoate <=> O-Phospho-4-hydroxy-L-threonine. O-Phospho-4-hydroxy-L-threonine + 2-Oxoglutarate <=> 2-Oxo-3-hydroxy-4-phosphobutanoate + L-Glutamate (R05085, EC 2.6.1.52). Catalysed by phosphoserine aminotransferase: DPH57_12730.
4) O-Phospho-4-hydroxy-L-threonine <=> 2-Amino-3-oxo-4-phosphonooxybutyrate. O-Phospho-4-hydroxy-L-threonine + NAD+ <=> 2-Amino-3-oxo-4-phosphonooxybutyrate + NADH + H+ (R05681, EC 1.1.1.262). Catalysed by 4-hydroxythreonine-4-phosphate dehydrogenase: DPH57_18225.
5) 2-Amino-3-oxo-4-phosphonooxybutyrate <=> 3-Amino-2-oxopropyl phosphate. 2-Amino-3-oxo-4-phosphonooxybutyrate <=> 3-Amino-2-oxopropyl phosphate + CO2 (R07406, EC 1.1.1.262). Catalysed by 4-hydroxythreonine-4-phosphate dehydrogenase: DPH57_18225.
6) 3-Amino-2-oxopropyl phosphate <=> Pyridoxine phosphate. 3-Amino-2-oxopropyl phosphate + 1-Deoxy-D-xylulose 5-phosphate <=> Pyridoxine phosphate + Orthophosphate + 2 H2O (R05838, EC 2.6.99.2). Catalysed by pyridoxine 5-phosphate synthase: DPH57_02740.
7) Pyridoxine phosphate <=> Pyridoxal phosphate. Pyridoxine phosphate + Oxygen <=> Hydrogen peroxide + Pyridoxal phosphate (R00278, EC 1.4.3.5). Catalysed by pyridoxamine 5'-phosphate oxidase: pdxH (DPH57_17370).

Denitrification, nitrate => nitrogen (module M00529, partly present):
1) Nitrate <=> Nitrite. Reaction R00798 (DPH57_05545, narH, DPH57_17750, narI), as in step 1 of module M00530.
2) Nitrite <=> Nitric oxide. Nitric oxide + H2O + Ferricytochrome c <=> Nitrite + Ferrocytochrome c + H+ (R00783, EC 1.7.2.1). Catalysed by nitrite reductase (NO-forming): nirK (DPH57_05460). Alternatively: Nitric oxide + H2O + Oxidized azurin <=> Nitrite + Reduced azurin + H+ (R00785, EC 1.7.2.1). Catalysed by nitrite reductase (NO-forming): nirK.
3) Nitric oxide <=> Nitrous oxide. 2 Nitric oxide + 2 Ferrocytochrome c + 2 H+ <=> Nitrous oxide + 2 Ferricytochrome c + H2O (R00294, EC 1.7.2.5). Catalysed by nitric oxide reductase subunit B: DPH57_05475.
4) Nitrous oxide <=> Nitrogen. Nitrogen + 2 Ferricytochrome c + H2O <=> Nitrous oxide + 2 Ferrocytochrome c + 2 H+ (R02804, EC 1.7.2.4). Catalysed by nitrous-oxide reductase: DPH57_14220.

NAD biosynthesis, tryptophan => quinolinate => NAD (module M00912, partly present):
1) L-Tryptophan <=> L-Formylkynurenine. L-Tryptophan + Oxygen <=> L-Formylkynurenine (R00678, EC 1.13.11.11). Catalysed by tryptophan 2,3-dioxygenase: kynA (DPH57_02240).
2) L-Formylkynurenine <=> L-Kynurenine. Reaction R01959. No gene is listed for this step.
3) L-Kynurenine <=> 3-Hydroxy-L-kynurenine. Reaction R01960. No gene is listed for this step.
4) 3-Hydroxy-L-kynurenine <=> 3-Hydroxyanthranilate. 3-Hydroxy-L-kynurenine + H2O <=> 3-Hydroxyanthranilate + L-Alanine (R02668, EC 3.7.1.3). Catalysed by kynureninase: kynU (DPH57_02245).
5) 3-Hydroxyanthranilate <=> 2-Amino-3-carboxymuconate semialdehyde. Reaction R02665. No gene is listed for this step.
6) 2-Amino-3-carboxymuconate semialdehyde <=> Quinolinate. Quinolinate + H2O <=> 2-Amino-3-carboxymuconate semialdehyde (R04293). Non-enzymatic.
7) Quinolinate <=> Nicotinate D-ribonucleotide. Reaction R03348 (DPH57_06715), as in step 3 of module M00115.
8) Nicotinate D-ribonucleotide <=> Deamino-NAD+. Reaction R03005 (nadD), as in step 4 of module M00115.
9) Deamino-NAD+ <=> NAD+. Reaction R00257 (DPH57_10660), as in step 5 of module M00115.

Ornithine biosynthesis, glutamate => ornithine (module M00028, partly present):
1) L-Glutamate <=> N-Acetyl-L-glutamate. Acetyl-CoA + L-Glutamate <=> CoA + N-Acetyl-L-glutamate (R00259, EC 2.3.1.1). Catalysed by glutamate N-acetyltransferase / amino-acid N-acetyltransferase: argJ (DPH57_14785); amino-acid N-acetyltransferase: DPH57_26895.
2) N-Acetyl-L-glutamate <=> N-Acetyl-L-glutamate 5-phosphate. ATP + N-Acetyl-L-glutamate <=> ADP + N-Acetyl-L-glutamate 5-phosphate (R02649, EC 2.7.2.8). Catalysed by acetylglutamate kinase: argB (DPH57_19735).
3) N-Acetyl-L-glutamate 5-phosphate <=> N-Acetyl-L-glutamate 5-semialdehyde. N-Acetyl-L-glutamate 5-semialdehyde + Orthophosphate + NADP+ <=> N-Acetyl-L-glutamate 5-phosphate + NADPH + H+ (R03443, EC 1.2.1.38). Catalysed by N-acetyl-gamma-glutamyl-phosphate reductase: DPH57_15600.
4) N-Acetyl-L-glutamate 5-semialdehyde <=> N-Acetylornithine. Reaction R02283. No gene is listed for this step.
5) N-Acetylornithine <=> L-Ornithine. N-Acetylornithine + L-Glutamate <=> L-Ornithine + N-Acetyl-L-glutamate (R02282, EC 2.3.1.35). Catalysed by glutamate N-acetyltransferase / amino-acid N-acetyltransferase: argJ.

ADP-LDmanHep biosynthesis, sedoheptulose-7P => ADP-LDmanHep (module M00064, partly present):
1) Sedoheptulose 7-phosphate <=> D-glycero-beta-D-manno-Heptose 7-phosphate (R05645, EC 5.3.1.28). Catalysed by D-sedoheptulose 7-phosphate isomerase: DPH57_20600.
2) D-glycero-beta-D-manno-Heptose 7-phosphate <=> D-glycero-beta-D-manno-Heptose 1,7-bisphosphate. ATP + D-glycero-beta-D-manno-Heptose 7-phosphate <=> ADP + D-glycero-beta-D-manno-Heptose 1,7-bisphosphate (R05646, EC 2.7.1.167). Catalysed by D-glycero-beta-D-manno-heptose-7-phosphate kinase: rfaE1 (DPH57_12680).
3) D-glycero-beta-D-manno-Heptose 1,7-bisphosphate <=> D-glycero-beta-D-manno-Heptose 1-phosphate. D-glycero-beta-D-manno-Heptose 1,7-bisphosphate + H2O <=> D-glycero-beta-D-manno-Heptose 1-phosphate + Orthophosphate (R05647, EC 3.1.3.82). Catalysed by D-glycero-D-manno-heptose 1,7-bisphosphate phosphatase: DPH57_16145.
4) D-glycero-beta-D-manno-Heptose 1-phosphate <=> ADP-D-glycero-beta-D-manno-heptose. ATP + D-glycero-beta-D-manno-Heptose 1-phosphate <=> Diphosphate + ADP-D-glycero-beta-D-manno-heptose (R05644, EC 2.7.7.70). Catalysed by D-glycero-beta-D-manno-heptose 1-phosphate adenylyltransferase: DPH57_15235.
5) ADP-D-glycero-beta-D-manno-heptose <=> ADP-L-glycero-beta-D-manno-heptose. Reaction R05176. No gene is listed for this step.

Pantothenate biosynthesis, valine/L-aspartate => pantothenate (module M00119, partly present):
1) L-Valine <=> 3-Methyl-2-oxobutanoic acid. Reaction R01214 (DPH57_11130), as in step 5 of module M00019.
2) 3-Methyl-2-oxobutanoic acid <=> 2-Dehydropantoate. 5,10-Methylenetetrahydrofolate + 3-Methyl-2-oxobutanoic acid + H2O <=> Tetrahydrofolate + 2-Dehydropantoate (R01226, EC 2.1.2.11). Catalysed by 3-methyl-2-oxobutanoate hydroxymethyltransferase: panB (DPH57_17640).
3) 2-Dehydropantoate <=> (R)-Pantoate. (R)-Pantoate + NADP+ <=> 2-Dehydropantoate + NADPH + H+ (R02472, EC 1.1.1.169). Catalysed by 2-dehydropantoate 2-reductase: DPH57_10765.
4) New starting compound: L-Aspartate <=> beta-Alanine. Reaction R00489. No gene is listed for this step.
5) (R)-Pantoate + beta-Alanine <=> Pantothenate. ATP + (R)-Pantoate + beta-Alanine <=> AMP + Diphosphate + Pantothenate (R02473, EC 6.3.2.1). Catalysed by pantoate--beta-alanine ligase: DPH57_02330.

Semi-phosphorylative Entner-Doudoroff pathway, gluconate => glycerate-3P (module M00308, partly present):
1) D-Gluconic acid <=> 2-Dehydro-3-deoxy-D-gluconate. Reaction R01538. No gene is listed for this step.
2) 2-Dehydro-3-deoxy-D-gluconate <=> 2-Dehydro-3-deoxy-6-phospho-D-gluconate. ATP + 2-Dehydro-3-deoxy-D-gluconate <=> ADP + 2-Dehydro-3-deoxy-6-phospho-D-gluconate (R01541, EC 2.7.1.45). Catalysed by 2-dehydro-3-deoxygluconokinase: DPH57_18270.
3) 2-Dehydro-3-deoxy-6-phospho-D-gluconate <=> D-Glyceraldehyde 3-phosphate + Pyruvate (R05605, EC 4.1.2.14). Catalysed by 2-dehydro-3-deoxyphosphogluconate aldolase / (4S)-4-hydroxy-2-oxoglutarate aldolase: DPH57_26780.
4) D-Glyceraldehyde 3-phosphate <=> 3-Phospho-D-glyceroyl phosphate. Reaction R01061 (gap), as in step 6 of module M00001.
5) 3-Phospho-D-glyceroyl phosphate <=> 3-Phospho-D-glycerate. Reaction R01512 (pgk), as in step 7 of module M00001.

Methionine degradation (module M00035, partly present):
1) L-Methionine <=> S-Adenosyl-L-methionine. Orthophosphate + Diphosphate + S-Adenosyl-L-methionine <=> ATP + L-Methionine + H2O (R00177, EC 2.5.1.6). Catalysed by S-adenosylmethionine synthetase: DPH57_22245.
2) S-Adenosyl-L-methionine <=> S-Adenosyl-L-homocysteine. Reaction R04858. No gene is listed for this step.
3) S-Adenosyl-L-homocysteine <=> L-Homocysteine. S-Adenosyl-L-homocysteine + H2O <=> Adenosine + L-Homocysteine (R00192, EC 3.13.2.1). Catalysed by adenosylhomocysteinase: DPH57_22250.
4) L-Serine + L-Homocysteine <=> L-Cystathionine. Reaction R01290 (DPH57_04980, DPH57_07910), as in step 1 of module M00338.

Polyamine biosynthesis, arginine => agmatine => putrescine => spermidine (module M00133, partly present):
1) L-Arginine <=> Agmatine. L-Arginine <=> Agmatine + CO2 (R00566, EC 4.1.1.19). Catalysed by arginine decarboxylase: DPH57_07210.
2) Agmatine <=> Putrescine. Reaction R01157. No gene is listed for this step.
3) New starting compound: S-Adenosyl-L-methionine <=> S-Adenosylmethioninamine. S-Adenosyl-L-methionine + H+ <=> S-Adenosylmethioninamine + CO2 (R00178, EC 4.1.1.50). Catalysed by S-adenosylmethionine decarboxylase: speD (DPH57_19915).
4) S-Adenosylmethioninamine + Putrescine <=> Spermidine. S-Adenosylmethioninamine + Putrescine <=> 5'-Methylthioadenosine + Spermidine (R01920, EC 2.5.1.16). Catalysed by spermidine synthase: DPH57_10400, DPH57_19895.

C1-unit interconversion, prokaryotes (module M00140, partly present):
1) Tetrahydrofolate <=> 5,10-Methylenetetrahydrofolate. Reaction R00945 (glyA), as in step 6 of module M00532.
2) 5,10-Methylenetetrahydrofolate <=> 5,10-Methenyltetrahydrofolate. 5,10-Methylenetetrahydrofolate + NADP+ <=> 5,10-Methenyltetrahydrofolate + NADPH (R01220, EC 1.5.1.5). Catalysed by methylenetetrahydrofolate dehydrogenase (NADP+) / methenyltetrahydrofolate cyclohydrolase: DPH57_25750.
3) 5,10-Methenyltetrahydrofolate <=> 10-Formyltetrahydrofolate. 5,10-Methenyltetrahydrofolate + H2O <=> 10-Formyltetrahydrofolate + H+ (R01655, EC 3.5.4.9). Catalysed by methylenetetrahydrofolate dehydrogenase (NADP+) / methenyltetrahydrofolate cyclohydrolase: DPH57_25750.
4) 10-Formyltetrahydrofolate <=> Tetrahydrofolate. Reaction R00943. No gene is listed for this step.

Assimilatory sulfate reduction, sulfate => H2S (module M00176, partly present):
1) Sulfate <=> Adenylyl sulfate. ATP + Sulfate <=> Diphosphate + Adenylyl sulfate (R00529, EC 2.7.7.4). Catalysed by sulfate adenylyltransferase subunit 1: DPH57_11900; sulfate adenylyltransferase subunit 2: DPH57_11895.
2) Adenylyl sulfate <=> 3'-Phosphoadenylyl sulfate. Reaction R00509. No gene is listed for this step.
3) 3'-Phosphoadenylyl sulfate <=> Sulfite. Thioredoxin + 3'-Phosphoadenylyl sulfate <=> Thioredoxin disulfide + Sulfite + Adenosine 3',5'-bisphosphate (R02021, EC 1.8.4.8). Catalysed by phosphoadenosine phosphosulfate reductase: DPH57_11890.
4) Sulfite <=> Hydrogen sulfide. Hydrogen sulfide + 3 NADP+ + 3 H2O <=> Sulfite + 3 NADPH + 3 H+ (R00858, EC 1.8.1.2). Catalysed by sulfite reductase (NADPH) flavoprotein alpha-component: DPH57_00205; sulfite reductase (NADPH) hemoprotein beta-component: DPH57_11880.

Isoleucine biosynthesis, pyruvate => 2-oxobutanoate (module M00535, partly present):
1) Pyruvate <=> (R)-2-Methylmalate. Reaction R07399. No gene is listed for this step.
2) (R)-2-Methylmalate <=> 2-Methylmaleate. (R)-2-Methylmalate <=> 2-Methylmaleate + H2O (R03896, EC 4.2.1.35). Catalysed by 3-isopropylmalate/(R)-2-methylmalate dehydratase large subunit: leuC; 3-isopropylmalate/(R)-2-methylmalate dehydratase small subunit: leuD.
3) 2-Methylmaleate <=> D-erythro-3-Methylmalate. 2-Methylmaleate + H2O <=> D-erythro-3-Methylmalate (R03898, EC 4.2.1.35). Catalysed by 3-isopropylmalate/(R)-2-methylmalate dehydratase large subunit: leuC; 3-isopropylmalate/(R)-2-methylmalate dehydratase small subunit: leuD.
4) D-erythro-3-Methylmalate <=> 2-Oxobutanoate. 2-Oxobutanoate + CO2 + NADH + H+ <=> D-erythro-3-Methylmalate + NAD+ (R00994, EC 1.1.1.85). Catalysed by 3-isopropylmalate dehydrogenase: leuB.

Thiamine salvage pathway, HMP/HET => TMP (module M00899, partly present):
1) 5-(2-Hydroxyethyl)-4-methylthiazole <=> 4-Methyl-5-(2-phosphooxyethyl)thiazole. Reaction R04448. No gene is listed for this step.
2) New starting compound: 4-Amino-5-hydroxymethyl-2-methylpyrimidine <=> 4-Amino-2-methyl-5-(phosphooxymethyl)pyrimidine. ATP + 4-Amino-5-hydroxymethyl-2-methylpyrimidine <=> ADP + 4-Amino-2-methyl-5-(phosphooxymethyl)pyrimidine (R03471, EC 2.7.1.49). Catalysed by hydroxymethylpyrimidine/phosphomethylpyrimidine kinase: DPH57_15455, DPH57_16280.
3) 4-Amino-2-methyl-5-(phosphooxymethyl)pyrimidine <=> 4-Amino-5-hydroxymethyl-2-methylpyrimidine diphosphate. Reaction R04509 (DPH57_15455, DPH57_16280), as in step 7 of module M00127.
4) 4-Amino-5-hydroxymethyl-2-methylpyrimidine diphosphate + 4-Methyl-5-(2-phosphooxyethyl)thiazole <=> Thiamin monophosphate. 4-Amino-5-hydroxymethyl-2-methylpyrimidine diphosphate + 4-Methyl-5-(2-phosphooxyethyl)thiazole <=> Diphosphate + Thiamin monophosphate (R03223, EC 2.5.1.3). Catalysed by thiamine-phosphate pyrophosphorylase: DPH57_15450.

C10-C20 isoprenoid biosynthesis, bacteria (module M00364, partly present):
1) Dimethylallyl diphosphate + Isopentenyl diphosphate <=> Geranyl diphosphate. Dimethylallyl diphosphate + Isopentenyl diphosphate <=> Diphosphate + Geranyl diphosphate (R01658, EC 2.5.1.1). Catalysed by farnesyl diphosphate synthase: DPH57_15340.
2) Geranyl diphosphate + Isopentenyl diphosphate <=> trans,trans-Farnesyl diphosphate. Geranyl diphosphate + Isopentenyl diphosphate <=> Diphosphate + trans,trans-Farnesyl diphosphate (R02003, EC 2.5.1.10). Catalysed by farnesyl diphosphate synthase: DPH57_15340.
3) trans,trans-Farnesyl diphosphate + Isopentenyl diphosphate <=> Geranylgeranyl diphosphate. Reaction R02061. No gene is listed for this step.

GDP-DDmanHep biosynthesis, sedoheptulose-7P => GDP-DDmanHep (module M01028, partly present):
1) Sedoheptulose 7-phosphate <=> D-glycero-alpha-D-manno-Heptose 7-phosphate (R09769, EC 5.3.1.28). Catalysed by D-sedoheptulose 7-phosphate isomerase: DPH57_20600.
2) D-glycero-alpha-D-manno-Heptose 7-phosphate <=> D-glycero-alpha-D-manno-Heptose 1,7-bisphosphate. Reaction R09770. No gene is listed for this step.
3) D-glycero-alpha-D-manno-Heptose 1,7-bisphosphate <=> D-glycero-alpha-D-manno-Heptose 1-phosphate. D-glycero-alpha-D-manno-Heptose 1,7-bisphosphate + H2O <=> D-glycero-alpha-D-manno-Heptose 1-phosphate + Orthophosphate (R09771, EC 3.1.3.83). Catalysed by D-glycero-D-manno-heptose 1,7-bisphosphate phosphatase: DPH57_16145.
